Pathway: Phenylalanine, tyrosine and tryptophan biosynthesis - Chlamydia trachomatis D/SotonD5
KEGG pathway ctro00400
Organism: Chlamydia trachomatis D/SotonD5 (Prokaryotes > Bacteria > Chlamydiota > Chlamydia)
Projected from a reference pathway through KEGG orthologs, so not all of it need apply to this organism.
Class: Metabolism > Amino acid metabolism

## Shikimate pathway, phosphoenolpyruvate + erythrose-4P => chorismate (module M00022, complete in this genome)
1) Phosphoenolpyruvate + D-Erythrose 4-phosphate => 2-Dehydro-3-deoxy-D-arabino-heptonate 7-phosphate. Phosphoenolpyruvate + D-Erythrose 4-phosphate + H2O <=> 2-Dehydro-3-deoxy-D-arabino-heptonate 7-phosphate + Orthophosphate (R01826, EC 2.5.1.54). Catalysed by 3-deoxy-7-phosphoheptulonate synthase: SOTOND5_00400.
2) 2-Dehydro-3-deoxy-D-arabino-heptonate 7-phosphate => 3-Dehydroquinate. 2-Dehydro-3-deoxy-D-arabino-heptonate 7-phosphate <=> 3-Dehydroquinate + Orthophosphate (R03083, EC 4.2.3.4). Catalysed by 3-dehydroquinate synthase: SOTOND5_00387.
3) 3-Dehydroquinate <=> 3-Dehydroshikimate. 3-Dehydroquinate <=> 3-Dehydroshikimate + H2O (R03084, EC 4.2.1.10). Catalysed by 3-dehydroquinate dehydratase / shikimate dehydrogenase: SOTOND5_00388.
4) 3-Dehydroshikimate <=> Shikimate. Shikimate + NADP+ <=> 3-Dehydroshikimate + NADPH + H+ (R02413, EC 1.1.1.25). Catalysed by 3-dehydroquinate dehydratase / shikimate dehydrogenase: SOTOND5_00388.
5) Shikimate => Shikimate 3-phosphate. ATP + Shikimate <=> ADP + Shikimate 3-phosphate (R02412, EC 2.7.1.71). Catalysed by shikimate kinase: SOTOND5_00385.
6) Shikimate 3-phosphate <=> 5-O-(1-Carboxyvinyl)-3-phosphoshikimate. Phosphoenolpyruvate + Shikimate 3-phosphate <=> Orthophosphate + 5-O-(1-Carboxyvinyl)-3-phosphoshikimate (R03460, EC 2.5.1.19). Catalysed by 3-phosphoshikimate 1-carboxyvinyltransferase: SOTOND5_00384.
7) 5-O-(1-Carboxyvinyl)-3-phosphoshikimate => Chorismate. 5-O-(1-Carboxyvinyl)-3-phosphoshikimate <=> Chorismate + Orthophosphate (R01714, EC 4.2.3.5). Catalysed by chorismate synthase: SOTOND5_00386.

## Further reactions
Indoleglycerol phosphate <=> L-Tryptophan. L-Serine + Indoleglycerol phosphate <=> L-Tryptophan + D-Glyceraldehyde 3-phosphate + H2O (R02722, EC 4.2.1.20). Catalysed by tryptophan synthase alpha chain: SOTOND5_00173; tryptophan synthase beta chain: SOTOND5_00172.
Phenylpyruvate <=> L-Phenylalanine. L-Phenylalanine + 2-Oxoglutarate <=> Phenylpyruvate + L-Glutamate (R00694, EC 2.6.1.1). Catalysed by aspartate aminotransferase: SOTOND5_00675.
3-(4-Hydroxyphenyl)pyruvate <=> L-Tyrosine. L-Tyrosine + 2-Oxoglutarate <=> 3-(4-Hydroxyphenyl)pyruvate + L-Glutamate (R00734, EC 2.6.1.1). Catalysed by aspartate aminotransferase: SOTOND5_00675.
Indoleglycerol phosphate <=> Indole. Indoleglycerol phosphate <=> Indole + D-Glyceraldehyde 3-phosphate (R02340, EC 4.2.1.20). Catalysed by tryptophan synthase alpha chain: SOTOND5_00173; tryptophan synthase beta chain: SOTOND5_00172.
Indole => L-Tryptophan. L-Serine + Indole <=> L-Tryptophan + H2O (R00674, EC 4.2.1.20). Catalysed by tryptophan synthase alpha chain: SOTOND5_00173; tryptophan synthase beta chain: SOTOND5_00172.

## Modules complete in this genome
Shikimate pathway, phosphoenolpyruvate + erythrose-4P => chorismate (M00022)
